One subsystem of Bacteroides_intestinalis (ChildrenGutMicrobialGEMs), a genome-scale metabolic model of Bacteroides intestinalis: 9 reactions.

1. 3-Carboxy-3-hydroxy-4-methylpentanoate 3-methyl-2-oxobutanoate-lyase, EC 2.3.3.13
   H2O + 3-Methyl-2-oxobutanoate + Acetyl-CoA -> H+ + CoA + 2-Isopropylmalate  (cyrosol)

2. 2-Isopropylmalate hydro-lyase, EC 4.2.1.33
   2-Isopropylmalate <-> H2O + 2-Isopropylmaleate  (cyrosol)

3. 3-Isopropylmalate hydro-lyase, EC 4.2.1.33
   3-Isopropylmalate <-> H2O + 2-Isopropylmaleate  (cyrosol)

4. 2 3 Dihydroxy 3 methylpentanoate hydro lyase, EC 4.2.1.9
   2,3-Dihydroxy-3-methylvalerate -> H2O + 3MOP  (cyrosol)

5. 3-Isopropylmalate:NAD+ oxidoreductase, EC 1.1.1.85
   NAD + 3-Isopropylmalate <-> H+ + NADH + 2-isopropyl-3-oxosuccinate  (cyrosol)

6. 2-Oxo-4-methyl-3-carboxypentanoate decarboxylation
   H+ + 2-isopropyl-3-oxosuccinate -> CO2 + 4MOP  (cyrosol)
   Genes: unknown gene

7. 2 3 Dihydroxy 3 methylpentanoate NADP oxidoreductase, EC 1.1.1.86
   NADP + 2,3-Dihydroxy-3-methylvalerate <-> H+ + NADPH + (R)-3-Hydroxy-3-methyl-2-oxopentanoate  (cyrosol)

8. (S)-2-Aceto-2-hydroxybutanoate:NADP+ oxidoreductase (isomerizing), EC 1.1.1.86
   2-Aceto-2-hydroxybutanoate <-> (R)-3-Hydroxy-3-methyl-2-oxopentanoate  (cyrosol)

9. 2 3 Dihydroxy 3 methylbutanoate NADP oxidoreductase, EC 1.1.1.86
   NADP + 2,3-Dihydroxy-isovalerate <-> H+ + NADPH + 2-Oxo-3-hydroxyisovalerate  (cyrosol)

Subsystem: Valine, leucine and isoleucine biosynthesis